A KEGG organism pathway
Organism: Arthrobacter sp. ZXY-2 (Prokaryotes > Bacteria > Actinomycetota > Arthrobacter)
Genes are placed on KEGG's reference pathway by orthology. The organism may not use every step.

Reaction sequence 1
Step 1: L-Glutamate => N-Acetyl-L-glutamate. Acetyl-CoA + L-Glutamate <=> CoA + N-Acetyl-L-glutamate (R00259, EC 2.3.1.1). Catalysed by amino-acid N-acetyltransferase: argA (ARZXY2_3744); glutamate N-acetyltransferase / amino-acid N-acetyltransferase: argJ (ARZXY2_2354); N-acetylglutamate synthase: ARZXY2_1679.
Step 2: N-Acetyl-L-glutamate => N-Acetyl-L-glutamate 5-phosphate. ATP + N-Acetyl-L-glutamate <=> ADP + N-Acetyl-L-glutamate 5-phosphate (R02649, EC 2.7.2.8). Catalysed by acetylglutamate kinase: argB (ARZXY2_2353).
Step 3: N-Acetyl-L-glutamate 5-phosphate => N-Acetyl-L-glutamate 5-semialdehyde. N-Acetyl-L-glutamate 5-semialdehyde + Orthophosphate + NADP+ <=> N-Acetyl-L-glutamate 5-phosphate + NADPH + H+ (R03443, EC 1.2.1.38). Catalysed by N-acetyl-gamma-glutamyl-phosphate reductase: argC (ARZXY2_2355).
Step 4: N-Acetyl-L-glutamate 5-semialdehyde => N-Acetylornithine. N-Acetylornithine + 2-Oxoglutarate <=> N-Acetyl-L-glutamate 5-semialdehyde + L-Glutamate (R02283, EC 2.6.1.11). Catalysed by acetylornithine/N-succinyldiaminopimelate aminotransferase: argD (ARZXY2_2352).
Step 5: N-Acetylornithine => L-Ornithine. N-Acetylornithine + H2O <=> Acetate + L-Ornithine (R00669, EC 3.5.1.16). Catalysed by acetylornithine deacetylase: argE (ARZXY2_3442). Alternatively: N-Acetylornithine + L-Glutamate <=> L-Ornithine + N-Acetyl-L-glutamate (R02282, EC 2.3.1.35). Catalysed by glutamate N-acetyltransferase / amino-acid N-acetyltransferase: argJ.

Reaction sequence 2
Step 1: Carbamoyl phosphate + L-Ornithine => L-Citrulline. Carbamoyl phosphate + L-Ornithine <=> Orthophosphate + L-Citrulline (R01398, EC 2.1.3.3). Catalysed by ornithine carbamoyltransferase: argI (ARZXY2_2351).
Step 2: L-Citrulline + L-Aspartate => N-(L-Arginino)succinate. ATP + L-Citrulline + L-Aspartate <=> AMP + Diphosphate + N-(L-Arginino)succinate (R01954, EC 6.3.4.5). Catalysed by argininosuccinate synthase: argG (ARZXY2_2349).
Step 3: N-(L-Arginino)succinate => L-Arginine + Fumarate. N-(L-Arginino)succinate <=> Fumarate + L-Arginine (R01086, EC 4.3.2.1). Catalysed by argininosuccinate lyase: argH (ARZXY2_2348).

Reaction sequence 3 (genes listed for only part of it)
Step 1: Ammonia => L-Glutamine. ATP + L-Glutamate + Ammonia <=> ADP + Orthophosphate + L-Glutamine (R00253, EC 6.3.1.2). Catalysed by glutamine synthetase: glnA (ARZXY2_2246), glnA (ARZXY2_2252), glnA (ARZXY2_1497), glnA (ARZXY2_3441), glnA (ARZXY2_4679).
Step 2: L-Glutamine => Carbamoyl phosphate. 2 ATP + L-Glutamine + HCO3- + H2O <=> 2 ADP + Orthophosphate + L-Glutamate + Carbamoyl phosphate (R00575, EC 6.3.5.5). Catalysed by carbamoyl-phosphate synthase large subunit: carB (ARZXY2_1701); carbamoyl-phosphate synthase small subunit: carA (ARZXY2_1700).
Step 3: Carbamoyl phosphate => L-Citrulline. Reaction R01398 (argI), as in step 1 of reaction sequence 2.
Step 4: L-Citrulline => N-(L-Arginino)succinate. Reaction R01954 (argG), as in step 2 of reaction sequence 2.
Step 5: N-(L-Arginino)succinate => L-Arginine. Reaction R01086 (argH), as in step 3 of reaction sequence 2.
Step 6: L-Arginine => CO2 + Ammonia. Reaction R13308. No gene is listed for this step.

Further reactions
* N-Acetyl-L-citrulline => L-Citrulline. N-Acetyl-L-citrulline + H2O <=> Acetate + L-Citrulline (R09107, EC 3.5.1.16). Catalysed by acetylornithine deacetylase: argE.
* L-Glutamate <=> Ammonia. L-Glutamate + NAD+ + H2O <=> 2-Oxoglutarate + Ammonia + NADH + H+ (R00243, EC 1.4.1.2). Catalysed by glutamate dehydrogenase: ARZXY2_3518, ARZXY2_1004.
* L-Glutamate <=> Ammonia. L-Glutamate + NADP+ + H2O <=> 2-Oxoglutarate + Ammonia + NADPH + H+ (R00248, EC 1.4.1.4). Catalysed by glutamate dehydrogenase (NADP+): gdhA (ARZXY2_403).
* L-Glutamine => Ammonia. L-Glutamine + H2O <=> L-Glutamate + Ammonia (R00256, EC 3.5.1.2, 6.3.5.5). Catalysed by glutaminase: glsA (ARZXY2_4758); carbamoyl-phosphate synthase large subunit: carB; carbamoyl-phosphate synthase small subunit: carA; phosphoribosylformylglycinamidine synthase subunit PurQ / glutaminase: purL (ARZXY2_3337).
* Urea <=> Urea-1-carboxylate. ATP + Urea + HCO3- <=> ADP + Orthophosphate + Urea-1-carboxylate (R00774, EC 6.3.4.6). Catalysed by urea/guanidine carboxylase: ARZXY2_2888.
* Urea => Ammonia + HCO3-. Urea + 2 H2O <=> HCO3- + 2 Ammonia (R13420, EC 3.5.1.5). Catalysed by urease subunit alpha: ureC (ARZXY2_3690); urease subunit beta: ureB (ARZXY2_3691); urease subunit gamma: ureA (ARZXY2_3692).
* 2-Oxoglutarate => L-Glutamate. L-Alanine + 2-Oxoglutarate <=> Pyruvate + L-Glutamate (R00258, EC 2.6.1.2). Catalysed by alanine-synthesizing transaminase: alaA (ARZXY2_853), alaA (ARZXY2_125).
* 2-Oxoglutarate => L-Glutamate. L-Aspartate + 2-Oxoglutarate <=> Oxaloacetate + L-Glutamate (R00355, EC 2.6.1.1). Catalysed by aspartate aminotransferase: aspB (ARZXY2_4177), aspB (ARZXY2_2417), ARZXY2_3693, ARZXY2_705.

The pathway described above: Arginine biosynthesis - Arthrobacter sp. ZXY-2
KEGG pathway arx00220
Class: Metabolism > Amino acid metabolism

Modules complete in this genome
* Ornithine biosynthesis, glutamate => ornithine (M00028)
* Arginine biosynthesis, ornithine => arginine (M00844)
